SRR9206344.asm1 (Gibbons-Lab/2021_microbiome_course_data): Glycerophospholipid metabolism
Organism: an organism or community that the file does not name
94 reactions and 12 genes.
The model file names no subsystems; reactions are grouped by the subsystem or pathway that their identifiers have in BiGG, VMH, KEGG or MetaCyc, so a group may be only a fragment of its pathway.

reaction | equation | compartment | EC | gene rule | PMID
2AACLPGT161: 2 acyl acyl carrier protein glycerophospho glycerol acyltransferase  n C160 | 2-Acyl-sn-glycero-3-phosphoglycerol (n-C16:1) + Cis-hexadec-9-enoyl-[acyl-carrier protein] (n-C16:1) → Acyl carrier protein + Phosphatidylglycerol (dihexadec-9-enoyl, n-C16:1) | cytosol | - | k141_39_20 | -
2AACLPPEAT161: 2 acyl acyl carrier protein glycerophospho glycerol acyltransferase  n C160 | 2-Acyl-sn-glycero-3-phosphoethanolamine (n-C16:1) + Cis-hexadec-9-enoyl-[acyl-carrier protein] (n-C16:1) → Acyl carrier protein + Phosphatidylethanolamine (dihexadec-9enoyl, n-C16:1) | cytosol | - | k141_39_20 | -
2AGPEAT120: 2-acyl-glycerophospho-ethanolamine acyltransferase (n-C12:0) | 2-Acyl-sn-glycero-3-phosphoethanolamine (n-C12:0) + ATP + Dodecanoate (n-C12:0) → AMP + Phosphatidylethanolamine (didodecanoyl, n-C12:0) + Diphosphate | cytosol | - | k141_44_32 | -
2AGPEAT140: 2-acyl-glycerophospho-ethanolamine acyltransferase (n-C14:0) | 2-Acyl-sn-glycero-3-phosphoethanolamine (n-C14:0) + ATP + Tetradecanoate (n-C14:0) → AMP + Phosphatidylethanolamine (ditetradecanoyl, n-C14:0) + Diphosphate | cytosol | - | k141_44_32 | -
2AGPEAT141: 2-acyl-glycerophospho-ethanolamine acyltransferase (n-C14:1) | 2-Acyl-sn-glycero-3-phosphoethanolamine (n-C14:1) + ATP + Tetradecenoate (n-C14:1) → AMP + Phosphatidylethanolamine (ditetradec-7-enoyl, n-C14:1) + Diphosphate | cytosol | - | k141_44_32 | -
2AGPEAT160: 2-acyl-glycerophospho-ethanolamine acyltransferase (n-C16:0) | 2-Acyl-sn-glycero-3-phosphoethanolamine (n-C16:0) + ATP + Hexadecanoate (n-C16:0) → AMP + Phosphatidylethanolamine (dihexadecanoyl, n-C16:0) + Diphosphate | cytosol | 2.3.1.40 | k141_44_32 | -
2AGPEAT161: 2-acyl-glycerophospho-ethanolamine acyltransferase (n-C16:1) | 2-Acyl-sn-glycero-3-phosphoethanolamine (n-C16:1) + ATP + Hexadecenoate (n-C16:1) → AMP + Phosphatidylethanolamine (dihexadec-9enoyl, n-C16:1) + Diphosphate | cytosol | - | k141_44_32 | -
2AGPEAT180: 2-acyl-glycerophospho-ethanolamine acyltransferase (n-C18:0) | 2-Acyl-sn-glycero-3-phosphoethanolamine (n-C18:0) + ATP + Octadecanoate (n-C18:0) → AMP + Phosphatidylethanolamine (dioctadecanoyl, n-C18:0) + Diphosphate | cytosol | 2.3.1.40 | k141_44_32 | -
2AGPEAT181: 2-acyl-glycerophospho-ethanolamine acyltransferase (n-C18:1) | 2-Acyl-sn-glycero-3-phosphoethanolamine (n-C18:1) + ATP + Octadecenoate (n-C18:1) → AMP + Phosphatidylethanolamine (dioctadec-11-enoyl, n-C18:1) + Diphosphate | cytosol | - | k141_44_32 | -
2AGPGAT120: 2-acyl-glycerophospho-glycerol acyltransferase (n-C12:0) | 2-Acyl-sn-glycero-3-phosphoglycerol (n-C12:0) + ATP + Dodecanoate (n-C12:0) → AMP + Phosphatidylglycerol (didodecanoyl, n-C12:0) + Diphosphate | cytosol | - | k141_44_32 | -
2AGPGAT141: 2-acyl-glycerophospho-glycerol acyltransferase (n-C14:1) | 2-Acyl-sn-glycero-3-phosphoglycerol (n-C14:1) + ATP + Tetradecenoate (n-C14:1) → AMP + Phosphatidylglycerol (ditetradec-7-enoyl, n-C14:1) + Diphosphate | cytosol | - | k141_44_32 | -
2AGPGAT160: 2-acyl-glycerophospho-glycerol acyltransferase (n-C16:0) | 2-Acyl-sn-glycero-3-phosphoglycerol (n-C16:0) + ATP + Hexadecanoate (n-C16:0) → AMP + Phosphatidylglycerol (dihexadecanoyl, n-C16:0) + Diphosphate | cytosol | - | k141_44_32 | -
CLPNS160: Cardiolipin synthase (n-C16:0) | 2 Phosphatidylglycerol (dihexadecanoyl, n-C16:0) ⇌ Cardiolipin (tetrahexadecanoyl, n-C16:0) + Glycerol | cytosol | - | k141_51_67 | -
CLS | CDP-1,2-dihexadecanoylglycerol + Phosphatidylglycerol (dihexadecanoyl, n-C16:0) ⇌ Cardiolipin (tetrahexadecanoyl, n-C16:0) + CMP + H+ | cytosol | - | - | -
2AGPGAT161: 2-acyl-glycerophospho-glycerol acyltransferase (n-C16:1) | 2-Acyl-sn-glycero-3-phosphoglycerol (n-C16:1) + ATP + Hexadecenoate (n-C16:1) → AMP + Phosphatidylglycerol (dihexadec-9-enoyl, n-C16:1) + Diphosphate | cytosol | - | k141_44_32 | -
2AGPGAT180: 2-acyl-glycerophospho-glycerol acyltransferase (n-C18:0) | 2-Acyl-sn-glycero-3-phosphoglycerol (n-C18:0) + ATP + Octadecanoate (n-C18:0) → AMP + Phosphatidylglycerol (dioctadecanoyl, n-C18:0) + Diphosphate | cytosol | - | k141_44_32 | -
2AGPGAT181: 2-acyl-glycerophospho-glycerol acyltransferase (n-C18:1) | 2-Acyl-sn-glycero-3-phosphoglycerol (n-C18:1) + ATP + Octadecenoate (n-C18:1) → AMP + Phosphatidylglycerol (dioctadec-11-enoyl, n-C18:1) + Diphosphate | cytosol | - | k141_44_32 | -
ACPPAT120: Acyl-(acyl carrier protein):phosphate acyltransferase (C12:0) | Dodecanoyl-ACP (n-C12:0ACP) + H+ + Phosphate → Acyl carrier protein + Dodecanoly-phosphate (n-C12:0) | cytosol | - | k141_45_32 or (k141_11_9 and k141_45_32) | -
APG3PAT120: Acyl-phosphate:glycerol-3-phosphate acyltransferase (C12:0) | Dodecanoly-phosphate (n-C12:0) + Glycerol 3-phosphate → 1-dodecanoyl-sn-glycerol 3-phosphate + H+ + Phosphate | cytosol | - | k141_12_27 | -
AGPAT120: 1-tetradecanoyl-sn-glycerol 3-phosphate O-acyltransferase (n-C12:0) | 1-dodecanoyl-sn-glycerol 3-phosphate + Dodecanoyl-ACP (n-C12:0ACP) → Acyl carrier protein + 1,2-didodecanoyl-sn-glycerol 3-phosphate | cytosol | 2.3.1.51 | k141_65_72 | -
DASYN120: CDP-diacylglycerol synthetase (n-C12:0) | CTP + H+ + 1,2-didodecanoyl-sn-glycerol 3-phosphate → CDP-1,2-didodecanoylglycerol + Diphosphate | cytosol | 2.7.7.41 | k141_68_79 | -
PGSA120: Phosphatidylglycerol synthase (n-C12:0) | CDP-1,2-didodecanoylglycerol + Glycerol 3-phosphate → CMP + H+ + Phosphatidylglycerophosphate (didodecanoyl, n-C12:0) | cytosol | 2.7.8.5 | - | -
ACPPAT141: Acyl-(acyl carrier protein):phosphate acyltransferase (C14:1) | H+ + Phosphate + Cis-tetradec-7-enoyl-[acyl-carrier protein] (n-C14:1) → Acyl carrier protein + Tetradecanoyl-phosphate (n-C14:1) | cytosol | - | k141_45_32 or (k141_11_9 and k141_45_32) | -
APG3PAT141: Acyl-phosphate:glycerol-3-phosphate acyltransferase (C14:1) | Glycerol 3-phosphate + Tetradecanoyl-phosphate (n-C14:1) → 1-tetradec-7-enoyl-sn-glycerol 3-phosphate + H+ + Phosphate | cytosol | - | k141_12_27 | -
AGPAT141: 1-tetradec-7-enoyl-sn-glycerol 3-phosphate O-acyltransferase (n-C14:1) | 1-tetradec-7-enoyl-sn-glycerol 3-phosphate + Cis-tetradec-7-enoyl-[acyl-carrier protein] (n-C14:1) → Acyl carrier protein + 1,2-ditetradec-7-enoyl-sn-glycerol 3-phosphate | cytosol | 2.3.1.51 | k141_65_72 | -
DASYN141: CDP-diacylglycerol synthetase (n-C14:1) | CTP + H+ + 1,2-ditetradec-7-enoyl-sn-glycerol 3-phosphate → CDP-1,2-ditetradec-7-enoylglycerol + Diphosphate | cytosol | 2.7.7.41 | k141_68_79 | -
PGSA141: Phosphatidylglycerol synthase (n-C14:1) | CDP-1,2-ditetradec-7-enoylglycerol + Glycerol 3-phosphate → CMP + H+ + Phosphatidylglycerophosphate (ditetradec-7-enoyl, n-C14:1) | cytosol | - | - | -
ACPPAT161: Acyl-(acyl carrier protein):phosphate acyltransferase (C16:1) | H+ + Cis-hexadec-9-enoyl-[acyl-carrier protein] (n-C16:1) + Phosphate → Acyl carrier protein + Hexadecanoyl-phosphate (n-C16:1) | cytosol | - | k141_45_32 or (k141_11_9 and k141_45_32) | -
APG3PAT161: Acyl-phosphate:glycerol-3-phosphate acyltransferase (C16:1) | Glycerol 3-phosphate + Hexadecanoyl-phosphate (n-C16:1) → 1-hexadec-9-enoyl-sn-glycerol 3-phosphate + H+ + Phosphate | cytosol | - | k141_12_27 | -
AGPAT161: 1-hexadec-7-enoyl-sn-glycerol 3-phosphate O-acyltransferase (n-C16:1) | 1-hexadec-9-enoyl-sn-glycerol 3-phosphate + Cis-hexadec-9-enoyl-[acyl-carrier protein] (n-C16:1) → Acyl carrier protein + 1,2-dihexadec-9-enoyl-sn-glycerol 3-phosphate | cytosol | 2.3.1.51 | k141_65_72 | -
DASYN161: CDP-diacylglycerol synthetase (n-C16:1) | CTP + H+ + 1,2-dihexadec-9-enoyl-sn-glycerol 3-phosphate → CDP-1,2-dihexadec-9-enoylglycerol + Diphosphate | cytosol | 2.7.7.41 | k141_68_79 | -
PGSA161: Phosphatidylglycerol synthase (n-C16:1) | CDP-1,2-dihexadec-9-enoylglycerol + Glycerol 3-phosphate → CMP + H+ + Phosphatidylglycerophosphate (dihexadec-9-enoyl, n-C16:1) | cytosol | 2.7.8.5 | - | -
DAGK140: Diacylglycerol kinase (n-C14:0) | 1,2-Diacyl-sn-glycerol (ditetradecanoyl, n-C14:0) + ATP → ADP + H+ + 1,2-ditetradecanoyl-sn-glycerol 3-phosphate | cytosol | - | - | -
DASYN140: CDP-diacylglycerol synthetase (n-C14:0) | CTP + H+ + 1,2-ditetradecanoyl-sn-glycerol 3-phosphate → CDP-1,2-ditetradecanoylglycerol + Diphosphate | cytosol | 2.7.7.41 | k141_68_79 | -
PGSA140: Phosphatidylglycerol synthase (n-C14:0) | CDP-1,2-ditetradecanoylglycerol + Glycerol 3-phosphate → CMP + H+ + Phosphatidylglycerophosphate (ditetradecanoyl, n-C14:0) | cytosol | - | - | -
PGPP140: Phosphatidylglycerol phosphate phosphatase (n-C14:0) | H2O + Phosphatidylglycerophosphate (ditetradecanoyl, n-C14:0) → Phosphatidylglycerol (ditetradecanoyl, n-C14:0) + Phosphate | cytosol | - | - | -
DAGK160: Diacylglycerol kinase (n-C16:0) | 1,2-Diacyl-sn-glycerol (dihexadecanoyl, n-C16:0) + ATP → ADP + H+ + 1,2-dihexadecanoyl-sn-glycerol 3-phosphate | cytosol | 2.7.1.107 | k141_12_12 | -
DASYN160: CDP-diacylglycerol synthetase (n-C16:0) | CTP + H+ + 1,2-dihexadecanoyl-sn-glycerol 3-phosphate → CDP-1,2-dihexadecanoylglycerol + Diphosphate | cytosol | 2.7.7.41 | k141_68_79 | -
PGSA160: Phosphatidylglycerol synthase (n-C16:0) | CDP-1,2-dihexadecanoylglycerol + Glycerol 3-phosphate → CMP + H+ + Phosphatidylglycerophosphate (dihexadecanoyl, n-C16:0) | cytosol | 2.7.8.5 | - | -
DAGK180: Diacylglycerol kinase (n-C18:0) | 1,2-Diacyl-sn-glycerol (dioctadecanoyl, n-C18:0) + ATP → ADP + H+ + 1,2-dioctadecanoyl-sn-glycerol 3-phosphate | cytosol | - | - | -
DASYN180: CDP-diacylglycerol synthetase (n-C18:0) | CTP + H+ + 1,2-dioctadecanoyl-sn-glycerol 3-phosphate → CDP-1,2-dioctadecanoylglycerol + Diphosphate | cytosol | 2.7.7.41 | k141_68_79 | -
PGSA180: Phosphatidylglycerol synthase (n-C18:0) | CDP-1,2-dioctadecanoylglycerol + Glycerol 3-phosphate → CMP + H+ + Phosphatidylglycerophosphate (dioctadecanoyl, n-C18:0) | cytosol | 2.7.8.5 | - | -
DAGK181: Diacylglycerol kinase (n-C18:1) | 1,2-Diacyl-sn-glycerol (dioctadec-11-enoyl, n-C18:1) + ATP → ADP + H+ + 1,2-dioctadec-11-enoyl-sn-glycerol 3-phosphate | cytosol | - | - | -
DASYN181: CDP-diacylglycerol synthetase (n-C18:1) | CTP + H+ + 1,2-dioctadec-11-enoyl-sn-glycerol 3-phosphate → CDP-1,2-dioctadec-11-enoylglycerol + Diphosphate | cytosol | 2.7.7.41 | k141_68_79 | -
PGSA181: Phosphatidylglycerol synthase (n-C18:1) | CDP-1,2-dioctadec-11-enoylglycerol + Glycerol 3-phosphate → CMP + H+ + Phosphatidylglycerophosphate (dioctadec-11-enoyl, n-C18:1) | cytosol | 2.7.8.5 | - | -
PGPP120pp: Phosphatidylglycerol phosphate phosphatase (periplasm, n-C14:0) | H2O + Phosphatidylglycerophosphate (didodecanoyl, n-C12:0) → Phosphatidylglycerol (didodecanoyl, n-C12:0) + Phosphate | periplasm | 3.1.3.27 | - | -
CLPNS120pp: Cardiolipin synthase (periplasmic, n-C12:0) | 2 Phosphatidylglycerol (didodecanoyl, n-C12:0) ⇌ Cardiolipin (tetradodecanoyl, n-C12:0) + Glycerol | periplasm | - | k141_48_316 or k141_51_67 | -
CLPNH120pp: Cardiolipin hydrolase (periplasm, n-C12:0) | Cardiolipin (tetradodecanoyl, n-C12:0) + H2O → H+ + 1,2-didodecanoyl-sn-glycerol 3-phosphate + Phosphatidylglycerol (didodecanoyl, n-C12:0) | periplasm | - | - | -
PLIPA2A120pp: Phospholipase A2 (phosphatidate, n-C12:0) (periplasm) | H2O + 1,2-didodecanoyl-sn-glycerol 3-phosphate → 1-dodecanoyl-sn-glycerol 3-phosphate + Dodecanoate (n-C12:0) + H+ | periplasm | 3.1.1.4 | - | -
LPLIPAL1A120pp: Lysophospholipase L1 (2-acylglycerophosphotidate, n-C12:0) (periplasm) | 1-dodecanoyl-sn-glycerol 3-phosphate + H2O → Dodecanoate (n-C12:0) + Glycerol 3-phosphate + H+ | periplasm | 3.1.1.5 | - | -
PLIPA1G120pp: Phospholipase A1 (phosphatidylglycerol, n-C12:0) (periplasm) | H2O + Phosphatidylglycerol (didodecanoyl, n-C12:0) → 2-Acyl-sn-glycero-3-phosphoglycerol (n-C12:0) + Dodecanoate (n-C12:0) + H+ | periplasm | - | - | -
CLPNS140pp: Cardiolipin synthase (periplasmic, n-C14:0) | 2 Phosphatidylglycerol (ditetradecanoyl, n-C14:0) ⇌ Cardiolipin (tetratetradecanoyl, n-C14:0) + Glycerol | periplasm | - | k141_48_316 or k141_51_67 | -
CLPNH140pp: Cardiolipin hydrolase (periplasm, n-C14:0) | Cardiolipin (tetratetradecanoyl, n-C14:0) + H2O → H+ + 1,2-ditetradecanoyl-sn-glycerol 3-phosphate + Phosphatidylglycerol (ditetradecanoyl, n-C14:0) | periplasm | - | - | -
PAPA140pp: Phosphatidate phosphatase (periplasmic, n-C14:0) | H2O + 1,2-ditetradecanoyl-sn-glycerol 3-phosphate → 1,2-Diacyl-sn-glycerol (ditetradecanoyl, n-C14:0) + Phosphate | periplasm | - | - | -
CLPNS141pp: Cardiolipin synthase (periplasmic, n-C14:1) | 2 Phosphatidylglycerol (ditetradec-7-enoyl, n-C14:1) ⇌ Cardiolipin (tetratetradec-7-enoyl, n-C14:1) + Glycerol | periplasm | - | k141_48_316 or k141_51_67 | -
CLPNH141pp: Cardiolipin hydrolase (periplasm, n-C14:1) | Cardiolipin (tetratetradec-7-enoyl, n-C14:1) + H2O → H+ + 1,2-ditetradec-7-enoyl-sn-glycerol 3-phosphate + Phosphatidylglycerol (ditetradec-7-enoyl, n-C14:1) | periplasm | - | - | -
PLIPA2A141pp: Phospholipase A2 (phosphatidate, n-C14:1) (periplasm) | H2O + 1,2-ditetradec-7-enoyl-sn-glycerol 3-phosphate → 1-tetradec-7-enoyl-sn-glycerol 3-phosphate + H+ + Tetradecenoate (n-C14:1) | periplasm | 3.1.1.4 | - | -
LPLIPAL1A141pp: Lysophospholipase L1 (2-acylglycerophosphotidate, n-C14:1) (periplasm) | 1-tetradec-7-enoyl-sn-glycerol 3-phosphate + H2O → Glycerol 3-phosphate + H+ + Tetradecenoate (n-C14:1) | periplasm | 3.1.1.5 | - | -
PLIPA1G141pp: Phospholipase A1 (phosphatidylglycerol, n-C14:1) (periplasm) | H2O + Phosphatidylglycerol (ditetradec-7-enoyl, n-C14:1) → 2-Acyl-sn-glycero-3-phosphoglycerol (n-C14:1) + H+ + Tetradecenoate (n-C14:1) | periplasm | - | - | -
CLPNS160pp: Cardiolipin synthase (periplasmic, n-C16:0) | 2 Phosphatidylglycerol (dihexadecanoyl, n-C16:0) ⇌ Cardiolipin (tetrahexadecanoyl, n-C16:0) + Glycerol | periplasm | - | k141_48_316 or k141_51_67 | -
CLPNH160pp: Cardiolipin hydrolase (periplasm, n-C16:0) | Cardiolipin (tetrahexadecanoyl, n-C16:0) + H2O → H+ + 1,2-dihexadecanoyl-sn-glycerol 3-phosphate + Phosphatidylglycerol (dihexadecanoyl, n-C16:0) | periplasm | - | - | -
PAPA160pp: Phosphatidate phosphatase (periplasmic, n-C16:0) | H2O + 1,2-dihexadecanoyl-sn-glycerol 3-phosphate → 1,2-Diacyl-sn-glycerol (dihexadecanoyl, n-C16:0) + Phosphate | periplasm | 3.1.3.4 | - | -
PLIPA1G160pp: Phospholipase A1 (phosphatidylglycerol, n-C16:0) (periplasm) | H2O + Phosphatidylglycerol (dihexadecanoyl, n-C16:0) → 2-Acyl-sn-glycero-3-phosphoglycerol (n-C16:0) + H+ + Hexadecanoate (n-C16:0) | periplasm | - | - | -
CLPNS161pp: Cardiolipin synthase (periplasmic, n-C16:1) | 2 Phosphatidylglycerol (dihexadec-9-enoyl, n-C16:1) ⇌ Cardiolipin (tetrahexadec-9-enoyl, n-C16:1) + Glycerol | periplasm | - | k141_48_316 or k141_51_67 | -
CLPNH161pp: Cardiolipin hydrolase (periplasm, n-C16:1) | Cardiolipin (tetrahexadec-9-enoyl, n-C16:1) + H2O → H+ + 1,2-dihexadec-9-enoyl-sn-glycerol 3-phosphate + Phosphatidylglycerol (dihexadec-9-enoyl, n-C16:1) | periplasm | - | - | -
PLIPA2A161pp: Phospholipase A2 (phosphatidate, n-C16:1) (periplasm) | H2O + 1,2-dihexadec-9-enoyl-sn-glycerol 3-phosphate → 1-hexadec-9-enoyl-sn-glycerol 3-phosphate + H+ + Hexadecenoate (n-C16:1) | periplasm | - | - | -
LPLIPAL1A161pp: Lysophospholipase L1 (2-acylglycerophosphotidate, n-C16:1) (periplasm) | 1-hexadec-9-enoyl-sn-glycerol 3-phosphate + H2O → Glycerol 3-phosphate + H+ + Hexadecenoate (n-C16:1) | periplasm | - | - | -
PLIPA1G161pp: Phospholipase A1 (phosphatidylglycerol, n-C16:1) (periplasm) | H2O + Phosphatidylglycerol (dihexadec-9-enoyl, n-C16:1) → 2-Acyl-sn-glycero-3-phosphoglycerol (n-C16:1) + H+ + Hexadecenoate (n-C16:1) | periplasm | - | - | -
CLPNS180pp: Cardiolipin synthase (periplasmic, n-C18:0) | 2 Phosphatidylglycerol (dioctadecanoyl, n-C18:0) ⇌ Cardiolipin (tetraoctadecanoyl, n-C18:0) + Glycerol | periplasm | - | k141_48_316 or k141_51_67 | -
CLPNH180pp: Cardiolipin hydrolase (periplasm, n-C18:0) | Cardiolipin (tetraoctadecanoyl, n-C18:0) + H2O → H+ + 1,2-dioctadecanoyl-sn-glycerol 3-phosphate + Phosphatidylglycerol (dioctadecanoyl, n-C18:0) | periplasm | - | - | -
PAPA180pp: Phosphatidate phosphatase (periplasmic, n-C18:0) | H2O + 1,2-dioctadecanoyl-sn-glycerol 3-phosphate → 1,2-Diacyl-sn-glycerol (dioctadecanoyl, n-C18:0) + Phosphate | periplasm | - | - | -
PLIPA1G180pp: Phospholipase A1 (phosphatidylglycerol, n-C18:0) (periplasm) | H2O + Phosphatidylglycerol (dioctadecanoyl, n-C18:0) → 2-Acyl-sn-glycero-3-phosphoglycerol (n-C18:0) + H+ + Octadecanoate (n-C18:0) | periplasm | - | - | -
CLPNS181pp: Cardiolipin synthase (periplasmic, n-C18:1) | 2 Phosphatidylglycerol (dioctadec-11-enoyl, n-C18:1) ⇌ Cardiolipin (tetraoctadec-11-enoyl, n-C18:1) + Glycerol | periplasm | - | k141_48_316 or k141_51_67 | -
CLPNH181pp: Cardiolipin hydrolase (periplasm, n-C18:1) | Cardiolipin (tetraoctadec-11-enoyl, n-C18:1) + H2O → H+ + 1,2-dioctadec-11-enoyl-sn-glycerol 3-phosphate + Phosphatidylglycerol (dioctadec-11-enoyl, n-C18:1) | periplasm | - | - | -
PAPA181pp: Phosphatidate phosphatase (periplasmic, n-C18:1) | H2O + 1,2-dioctadec-11-enoyl-sn-glycerol 3-phosphate → 1,2-Diacyl-sn-glycerol (dioctadec-11-enoyl, n-C18:1) + Phosphate | periplasm | - | - | -
PLIPA1G181pp: Phospholipase A1 (phosphatidylglycerol, n-C18:1) (periplasm) | H2O + Phosphatidylglycerol (dioctadec-11-enoyl, n-C18:1) → 2-Acyl-sn-glycero-3-phosphoglycerol (n-C18:1) + H+ + Octadecenoate (n-C18:1) | periplasm | - | - | -
PGPP140pp: Phosphatidylglycerol phosphate phosphatase (periplasm, n-C14:0) | H2O + Phosphatidylglycerophosphate (ditetradecanoyl, n-C14:0) → Phosphatidylglycerol (ditetradecanoyl, n-C14:0) + Phosphate | periplasm | - | - | -
PGPP141pp: Phosphatidylglycerol phosphate phosphatase (periplasm, n-C14:1) | H2O + Phosphatidylglycerophosphate (ditetradec-7-enoyl, n-C14:1) → Phosphatidylglycerol (ditetradec-7-enoyl, n-C14:1) + Phosphate | periplasm | - | - | -
PGPP160pp: Phosphatidylglycerol phosphate phosphatase (periplasm, n-C16:0) | H2O + Phosphatidylglycerophosphate (dihexadecanoyl, n-C16:0) → Phosphatidylglycerol (dihexadecanoyl, n-C16:0) + Phosphate | periplasm | 3.1.3.27 | - | -
PGPP161pp: Phosphatidylglycerol phosphate phosphatase (periplasm, n-C16:1) | H2O + Phosphatidylglycerophosphate (dihexadec-9-enoyl, n-C16:1) → Phosphatidylglycerol (dihexadec-9-enoyl, n-C16:1) + Phosphate | periplasm | 3.1.3.27 | - | -
PGPP180pp: Phosphatidylglycerol phosphate phosphatase (periplasm, n-C18:0) | H2O + Phosphatidylglycerophosphate (dioctadecanoyl, n-C18:0) → Phosphatidylglycerol (dioctadecanoyl, n-C18:0) + Phosphate | periplasm | 3.1.3.27 | - | -
PGPP181pp: Phosphatidylglycerol phosphate phosphatase (periplasm, n-C18:1) | H2O + Phosphatidylglycerophosphate (dioctadec-11-enoyl, n-C18:1) → Phosphatidylglycerol (dioctadec-11-enoyl, n-C18:1) + Phosphate | periplasm | 3.1.3.27 | - | -
PLIPA1E120pp: Phospholipase A1 (phosphatidylethanolamine, n-C12:0) (periplasm) | H2O + Phosphatidylethanolamine (didodecanoyl, n-C12:0) → 2-Acyl-sn-glycero-3-phosphoethanolamine (n-C12:0) + Dodecanoate (n-C12:0) + H+ | periplasm | - | - | -
PLIPA1E140pp: Phospholipase A1 (phosphatidylethanolamine, n-C14:0) (periplasm) | H2O + Phosphatidylethanolamine (ditetradecanoyl, n-C14:0) → 2-Acyl-sn-glycero-3-phosphoethanolamine (n-C14:0) + H+ + Tetradecanoate (n-C14:0) | periplasm | - | - | -
PLIPA1E141pp: Phospholipase A1 (phosphatidylethanolamine, n-C14:1) (periplasm) | H2O + Phosphatidylethanolamine (ditetradec-7-enoyl, n-C14:1) → 2-Acyl-sn-glycero-3-phosphoethanolamine (n-C14:1) + H+ + Tetradecenoate (n-C14:1) | periplasm | - | - | -
PLIPA1E160pp: Phospholipase A1 (phosphatidylethanolamine, n-C16:0) (periplasm) | H2O + Phosphatidylethanolamine (dihexadecanoyl, n-C16:0) → 2-Acyl-sn-glycero-3-phosphoethanolamine (n-C16:0) + H+ + Hexadecanoate (n-C16:0) | periplasm | 3.1.1.32 | - | -
PLIPA1E161pp: Phospholipase A1 (phosphatidylethanolamine, n-C16:1) (periplasm) | H2O + Phosphatidylethanolamine (dihexadec-9enoyl, n-C16:1) → 2-Acyl-sn-glycero-3-phosphoethanolamine (n-C16:1) + H+ + Hexadecenoate (n-C16:1) | periplasm | - | - | -
PLIPA1E180pp: Phospholipase A1 (phosphatidylethanolamine, n-C18:0) (periplasm) | H2O + Phosphatidylethanolamine (dioctadecanoyl, n-C18:0) → 2-Acyl-sn-glycero-3-phosphoethanolamine (n-C18:0) + H+ + Octadecanoate (n-C18:0) | periplasm | 3.1.1.32 | - | -
PLIPA1E181pp: Phospholipase A1 (phosphatidylethanolamine, n-C18:1) (periplasm) | H2O + Phosphatidylethanolamine (dioctadec-11-enoyl, n-C18:1) → 2-Acyl-sn-glycero-3-phosphoethanolamine (n-C18:1) + H+ + Octadecenoate (n-C18:1) | periplasm | - | - | -
G3PAT120: Glycerol-3-phosphate acyltransferase (C12:0) | Dodecanoyl-ACP (n-C12:0ACP) + Glycerol 3-phosphate → 1-dodecanoyl-sn-glycerol 3-phosphate + Acyl carrier protein | cytosol | 2.3.1.15 | k141_11_9 or k141_45_32 | -
G3PAT141: Glycerol-3-phosphate acyltransferase (C14:1) | Glycerol 3-phosphate + Cis-tetradec-7-enoyl-[acyl-carrier protein] (n-C14:1) → 1-tetradec-7-enoyl-sn-glycerol 3-phosphate + Acyl carrier protein | cytosol | 2.3.1.15 | k141_11_9 | -
G3PAT161: Glycerol-3-phosphate acyltransferase (C16:1) | Glycerol 3-phosphate + Cis-hexadec-9-enoyl-[acyl-carrier protein] (n-C16:1) → 1-hexadec-9-enoyl-sn-glycerol 3-phosphate + Acyl carrier protein | cytosol | 2.3.1.15 | k141_11_9 or k141_12_27 or k141_45_32 | -
G3PD1ir: Glycerol 3 phosphate dehydrogenase  NAD | Dihydroxyacetone phosphate + H+ + NADH ⇌ Glycerol 3-phosphate + NAD+ | cytosol | 1.1.1.8, 1.1.1.94 | k141_1_187 | -
G3PD4: Glycerol 3 phosphate dehydrogenase  menaquinone 7 | Glycerol 3-phosphate + Menaquinone 7 → Dihydroxyacetone phosphate + Menaquinol 7 | cytosol | - | k141_68_10 | -

Genes: k141_39_20, k141_44_32, k141_45_32, k141_11_9, k141_65_72, k141_12_27, k141_48_316, k141_51_67, k141_12_12, k141_68_79, k141_1_187, k141_68_10